AGORA2 Bacillus cereus F65185: Tyrosine metabolism
Organism: Bacillus cereus F65185
11 reactions and 45 genes.

- 3,4-Dihydroxymandelaldehyde + H+ + NADH <=> 3,4-Dihydroxyphenylethyleneglycol + NAD+ in the cytosol. 3, 4-Dihydroxyphenylethyleneglycol:NAD+ Oxidoreductase (EC 1.1.1.1), encoded by WP_000580476.1 or BCERE0025_RS10415 or BCERE0025_RS12005 or WP_000645262.1 or WP_000438841.1 or WP_000644550.1 or BCERE0025_RS20645 or WP_001158669.1.
- 3-Hydroxyphenylacetate + H+ + NADH + O2 => (3,4-dihydroxyphenyl)acetate + H2O + NAD+ in the cytosol. 3-Hydroxyphenylacetate,NADH:oxygen oxidoreductase (3-hydroxylating) (EC 1.14.13.3), encoded by BCERE0025_RS11730.
- Maleylpyruvate <=> 3-Fumarylpyruvate in the cytosol. 3-Maleylpyruvate cis-trans-isomerase, encoded by WP_000727344.1 or WP_001214216.1 or WP_000710063.1 or WP_002103226.1 or WP_002063231.1.
- NAD+ + Prephenate => 3-(4-hydroxyphenyl)pyruvate + CO2 + NADH in the cytosol. prephenate dehydrogenase (EC 1.3.1.12), encoded by 526989.3.5144_15.peg.
- 3-(4-hydroxyphenyl)pyruvate + O2 => CO2 + homogentisate in the cytosol. 4-Hydroxyphenylpyruvate:Oxygen Oxidoreductase (EC 1.13.11.27), encoded by (WP_000810922.1 or BCERE0025_RS01130) or (WP_000810922.1 or BCERE0025_RS01130).
- homogentisate + O2 => 4-maleylacetoacetate + H+ in the cytosol. Homogentisate:Oxygen 1, 2-Oxidoreductase (Decyclizing) (EC 1.13.11.5), encoded by BCERE0025_RS01140 or WP_013141710.1.
- 2 3-(4-hydroxyphenyl)pyruvate + O2 => 2 4-hydroxyphenylacetate + 2 CO2 in the cytosol. 4-Hydroxyphenylpyruvate:oxygen oxidoreductase (decarboxylating), encoded by WP_000467255.1.
- 4-hydroxyphenylacetate + H+ + NADH + O2 => (3,4-dihydroxyphenyl)acetate + H2O + NAD+ in the cytosol. 4-hydroxyphenylacetate,nadh[c]:oxygen oxidoreductase (3-hydroxylating) (EC 1.14.13.3), encoded by BCERE0025_RS11730.
- 2-Oxoglutarate + L-tyrosine <=> 3-(4-hydroxyphenyl)pyruvate + L-glutamate in the cytosol. Tyrosine Transaminase (EC 2.6.1.1, 2.6.1.5, 2.6.1.57, 2.6.1.9), encoded by 526989.3.1040_21.peg or 526989.3.1801_21.peg or 526989.3.1802_21.peg or 526989.3.2528_21.peg or 526989.3.2879_21.peg or 526989.3.3744_17_20.peg or 526989.3.3744_17_20.peg or 526989.3.3771_16_21.peg or 526989.3.3771_16_21.peg or 526989.3.4216_21.peg or 526989.3.4725_21.peg or 526989.3.4807_21.peg or 526989.3.4930_21.peg or 526989.3.5143_17_20.peg or 526989.3.5143_17_20.peg or 526989.3.5275_21.peg or 526989.3.5361_21.peg or 526989.3.6007_21.peg.
- NADP+ + Prephenate => 3-(4-hydroxyphenyl)pyruvate + CO2 + NADPH in the cytosol. PrephenateNADP+ oxidoreductase(decarboxylating) (EC 1.3.1.13), encoded by BCERE0025_RS13375 or WP_001228131.1.
- ATP + H+ + Protein tyrosine <=> Protein Tyrosine Phosphate + ADP in the cytosol. ATP:[protein]-L-tyrosine O-phosphotransferase (receptor-type), encoded by WP_000886978.1 or WP_000438994.1 or WP_000270698.1 or WP_000817981.1 or WP_033667360.1 or WP_033667522.1 or WP_000644064.1 or WP_000488129.1.

Genes: WP_000580476.1, BCERE0025_RS10415, BCERE0025_RS12005, WP_000645262.1, WP_000438841.1, WP_000644550.1, BCERE0025_RS20645, WP_001158669.1, WP_000810922.1, BCERE0025_RS01130, WP_000467255.1, BCERE0025_RS11730, BCERE0025_RS01140, WP_013141710.1, WP_000727344.1, WP_001214216.1, WP_000710063.1, WP_002103226.1, WP_002063231.1, 526989.3.5144_15.peg, BCERE0025_RS13375, WP_001228131.1, WP_000886978.1, WP_000438994.1, WP_000270698.1, WP_000817981.1, WP_033667360.1, WP_033667522.1, WP_000644064.1, WP_000488129.1, 526989.3.1040_21.peg, 526989.3.1801_21.peg, 526989.3.1802_21.peg, 526989.3.2528_21.peg, 526989.3.2879_21.peg, 526989.3.3744_17_20.peg, 526989.3.3771_16_21.peg, 526989.3.4216_21.peg, 526989.3.4725_21.peg, 526989.3.4807_21.peg, 526989.3.4930_21.peg, 526989.3.5143_17_20.peg, 526989.3.5275_21.peg, 526989.3.5361_21.peg, 526989.3.6007_21.peg